AGORA 1.03 Staphylococcus xylosus NJ: Pentose and glucuronate interconversions
Organism: Staphylococcus xylosus NJ
12 reactions and 16 genes.

reaction | equation | compartment | EC | gene rule | PMID
L-arabinitol:NADP oxidoreductase | L-arabinitol + NADP+ ⇌ L-arabinose + H+ + NADPH | cytosol | - | g.31520.CDS.1330 or g.31520.CDS.2241 or g.31520.CDS.589 or g.31520.CDS.225 | -
L-arabinose isomerase | L-arabinose ⇌ L-Ribulose | cytosol | 5.3.1.4, 5.3.1.5 | ((g.31520.CDS.2083)) or ((g.31520.CDS.1275)) | -
D ribose aldose ketose isomerase | D-ribose ⇌ D-ribulose | cytosol | - | g.31520.CDS.2664 | -
glucuronate isomerase (D-glucuronate) | D-glucuronate ⇌ D-Fructuronate | cytosol | 5.3.1.12 | g.31520.CDS.1200 | -
Mannonate oxidoreductase | D-Mannonate + NAD+ ⇌ D-Fructuronate + H+ + NADH | cytosol | 1.1.1.57 | g.31520.CDS.1415 | -
glucuronate isomerase (D-galacturonate) | D-Galacturonate ⇌ D-Tagaturonate | cytosol | 5.3.1.12 | g.31520.CDS.1200 | -
D-mannonate hydrolyase | D-Mannonate → 2-Dehydro-3-deoxy-D-gluconate + H2O | cytosol | 4.2.1.8 | g.31520.CDS.1409 | -
2-dehydro-3-deoxygluconokinase | 2-Dehydro-3-deoxy-D-gluconate + ATP → 2-Dehydro-3-deoxy-D-gluconate 6-phosphate + ADP + H+ | cytosol | 2.7.1.178, 2.7.1.45 | 1262650.3.peg.1008 | -
L-ribulose-5-phosphate 3-epimerase | L-Ribulose 5-phosphate ⇌ L-Xylulose 5-phosphate | cytosol | - | 1262650.3.peg.2279 | -
L-ribulose-phosphate 4-epimerase | L-Ribulose 5-phosphate ⇌ D-xylulose 5-phosphate(2-) | cytosol | 5.1.3.4 | g.31520.CDS.2346 | -
UDPglucoseNAD+ oxidoreductase | H2O + 2 NAD+ + UDPglucose ⇌ 3 H+ + 2 NADH + UDP-D-glucuronate | cytosol | - | g.31520.CDS.1410 | -
xylose isomerase | aldehydo-D-xylose ⇌ D-xylulose | cytosol | 5.3.1.5 | ((g.31520.CDS.1628)) or ((g.31520.CDS.559)) | -